MTB_iSM810_media7H9 (erolkavvas/iEK1011_materials): Reactions with no subsystem (part 1 of 3)
Organism: Mycobacterium tuberculosis H37Rv
832 reactions and 743 genes.

1. R12
   MAN1P ⇌ MAN6P  (cytoplasm)
   Genes: pmmA or pmmB

2. R11
   MAN6P ⇌ F6P  (cytoplasm)
   Genes: manA

3. R39
   bDG6P ⇌ F6P  (cytoplasm)
   Genes: pgi

4. R40
   G6P ⇌ F6P  (cytoplasm)
   Genes: pgi

5. R41
   ATP + F6P → ADP + FDP  (cytoplasm)
   Genes: pfkA or pfkB

6. R43
   FDP → F6P + PI  (cytoplasm)
   Genes: glpX

7. R96
   F6P + G3P + 0.001 THI → X5P + E4P  (cytoplasm)
   Genes: tkt

8. R95
   0.001 THI + X5P + E4P → F6P + G3P  (cytoplasm)
   Genes: tkt

9. R97
   G3P + S7P ⇌ F6P + E4P  (cytoplasm)
   Genes: tal

10. R270
   PEP + E4P → PI + 3DDAH7P  (cytoplasm)
   Genes: aroG

11. R271
   3DDAH7P → PI + DQT  (cytoplasm)
   Genes: aroB

12. R272
   DQT → DHSK  (cytoplasm)
   Genes: aroD

13. R273
   NADPH + DHSK → NADP + SME  (cytoplasm)
   Genes: aroE

14. R274
   ATP + SME → ADP + SME3P  (cytoplasm)
   Genes: aroK

15. R275
   PEP + SME3P → PI + 3PSME  (cytoplasm)
   Genes: aroA

16. R276
   3PSME → PI + CHOR  (cytoplasm)
   Genes: aroF

17. R277
   GLN + CHOR → PYR + GLU + AN  (cytoplasm)
   Genes: trpE

18. R278
   PRPP + AN → PPi + NPRAN  (cytoplasm)
   Genes: trpD

19. R279
   NPRAN → CPAD5P  (cytoplasm)
   Genes: hisA

20. R280
   CPAD5P → CO2 + IGP  (cytoplasm)
   Genes: trpC

21. R281
   SER + IGP → G3P + TRP  (cytoplasm)
   Genes: trpA and trpB

22. R44
   FDP ⇌ DHAP + G3P  (cytoplasm)
   Genes: fba

23. R45
   DHAP ⇌ G3P  (cytoplasm)
   Genes: tpi

24. R46
   NAD + PI + G3P ⇌ NADH + 13PDG  (cytoplasm)
   Genes: gap

25. R48
   ADP + 13PDG ⇌ ATP + 3PG  (cytoplasm)
   Genes: pgk

26. R49
   3PG ⇌ 2PG  (cytoplasm)
   Genes: gpm2 or gpm1

27. R50
   2PG ⇌ PEP  (cytoplasm)
   Genes: eno

28. R51
   H + ADP + PEP → ATP + PYR  (cytoplasm)
   Genes: pykA

29. R52
   PYR + LIPO + 0.001 THI → CO2 + ADLIPO  (cytoplasm)
   Genes: aceE

30. R53
   ADLIPO + COA ⇌ DLIPO + ACCOA  (cytoplasm)
   Genes: dlaT

31. R55
   ACCOA + OA → COA + CIT  (cytoplasm)
   Genes: gltA2 or citA or prpC

32. R56
   CIT ⇌ CISACONITATE  (cytoplasm)
   Genes: acn

33. R57
   CISACONITATE ⇌ ICIT  (cytoplasm)
   Genes: acn

34. R58
   NADP + ICIT → NADPH + CO2 + AKG  (cytoplasm)
   Genes: icd1 or icd2

35. R59
   LIPO + AKG → CO2 + SDLIPO  (cytoplasm)

36. R60
   COA + SDLIPO → DLIPO + SUCCOA  (cytoplasm)

37. R54
   NAD + DLIPO ⇌ NADH + LIPO  (cytoplasm)
   Genes: lpdC

38. R150
   LIPO + OXOMETHYLPENTANOATE → CO2 + 2MBUTLIPO  (cytoplasm)
   Genes: bkdA and bkdB

39. R151
   COA + 2MBUTLIPO ⇌ DLIPO + 2MBUTCOA  (cytoplasm)
   Genes: bkdC

40. R152
   MK + 2MBUTCOA → MKH2 + 2MBECOA  (cytoplasm)
   Genes: fadE23

41. R153
   2MBECOA → HMBUTCOA  (cytoplasm)
   Genes: echA8 or echA6 or echA14 or echA12

42. R154
   NAD + HMBUTCOA → NADH + MAACCOA  (cytoplasm)
   Genes: echA21 or Rv1144

43. R155
   COA + MAACCOA ⇌ ACCOA + PROPIONYLCOA  (cytoplasm)
   Genes: fadA3

44. R76
   COA + ACETYLP ⇌ PI + ACCOA  (cytoplasm)
   Genes: pta

45. R103
   ACCOA + GLX → COA + MAL  (cytoplasm)
   Genes: glcB

46. R64
   FUM ⇌ MAL  (cytoplasm)
   Genes: fum

47. R65
   NAD + MAL ⇌ NADH + OA  (cytoplasm)
   Genes: mdh

48. R82
   OA + PROPIONYLCOA → COA + 2METHYLCITRATE  (cytoplasm)
   Genes: prpC

49. R83
   2METHYLCITRATE → 2METHYLCISACONITATE  (cytoplasm)
   Genes: prpD

50. R84
   2METHYLCISACONITATE → METHYLISOCITRATE  (cytoplasm)
   Genes: acn

51. R85
   METHYLISOCITRATE → PYR + SUCC  (cytoplasm)
   Genes: icl1

52. R69
   ATP + PI + PYR → PPi + PEP + AMP  (cytoplasm)
   Genes: ppdK

53. R101
   GDP + CO2 + PEP ⇌ GTP + OA  (cytoplasm)
   Genes: pckA

54. R100
   PYR + BIOTIN_CO2 ⇌ OA + 0.999 BIOT  (cytoplasm)
   Genes: pca

55. R426
   ATP + BIOT → PPi + AMP + BIOTIN_BCCP  (cytoplasm)
   Genes: birA

56. R427
   ATP + HCO3 + BIOTIN_BCCP → ADP + PI + BIOTIN_CO2  (cytoplasm)
   Genes: accA1 or accA2 or accA3

57. R156
   PROPIONYLCOA + BIOTIN_CO2 → SMMALONYLCOA + 0.999 BIOT  (cytoplasm)
   Genes: accD3 or accD1 or accD2 or accD3 or accD4 or accD5 or accD6

58. R80
   SMMALONYLCOA → CO2 + PROPIONYLCOA  (cytoplasm)
   Genes: accD2 or accD5

59. R78
   COA + PROPIONYLP ⇌ PI + PROPIONYLCOA  (cytoplasm)
   Genes: pta

60. R86
   MK + PROPIONYLCOA → MKH2 + ACRCOA  (cytoplasm)
   Genes: fadE23

61. R114
   MKH2 + 0.001 MOLYBDENUM + NO3 → 2 H + MK + NO2  (cytoplasm)
   Genes: narG and narH and narI and narJ or narX

62. R4
   GL3P + MK → MKH2 + DHAP  (cytoplasm)
   Genes: glpD2 or glpD1

63. R364
   DHAP + ISUCC → PI + QA  (cytoplasm)
   Genes: nadA

64. R365
   PRPP + QA → PPi + CO2 + NACN  (cytoplasm)
   Genes: nadC

65. R368
   ATP + NACN → PPi + NAAD  (cytoplasm)
   Genes: nadD

66. R369
   ATP + NH3 + NAAD → NAD + PPi + AMP  (cytoplasm)
   Genes: nadE

67. R370
   ATP + GLN + NAAD → NAD + PPi + AMP + GLU  (cytoplasm)
   Genes: nadE

68. R135
   GLU → CO2 + GABA  (cytoplasm)
   Genes: gadB

69. R136
   AKG + GABA ⇌ SUCCSAL + GLU  (cytoplasm)
   Genes: gabT

70. R149
   AKG + ILE ⇌ GLU + OMVAL  (cytoplasm)
   Genes: ilvE

71. R190
   AKG + TYR ⇌ GLU + 4HPP  (cytoplasm)
   Genes: aspB or aspC

72. R191
   O2 + 4HPP → CO2 + HOMOGEN  (cytoplasm)
   Genes: A

73. R192
   O2 + HOMOGEN → MACAC  (cytoplasm)

74. R193
   MACAC ⇌ FUACAC  (cytoplasm)

75. R194
   FUACAC → FUM + ACTAC  (cytoplasm)

76. R166
   ATP + COA + ACTAC → PPi + AMP + AACCOA  (cytoplasm)

77. R167
   SUCCOA + ACTAC ⇌ SUCC + AACCOA  (cytoplasm)
   Genes: scoA and scoB

78. R63
   ADP + PI + SUCCOA ⇌ ATP + COA + SUCC  (cytoplasm)
   Genes: sucD and sucC

79. R122
   MK + SUCC ⇌ MKH2 + FUM  (cytoplasm)
   Genes: sdhA and sdhB and sdhC and sdhD

80. R123
   SUCC + FAD ⇌ FUM + FADH2  (cytoplasm)
   Genes: sdhA and sdhB and sdhC and sdhD or frdA and frdB and frdC and frdD

81. R320
   SAICAR ⇌ FUM + AICAR  (cytoplasm)
   Genes: purB

82. R321
   FTHF + AICAR ⇌ THF + PRFICA  (cytoplasm)
   Genes: purH

83. R322
   PRFICA ⇌ IMP  (cytoplasm)
   Genes: purH

84. R349
   GTP + ASP + IMP → PI + GDP + ASUC  (cytoplasm)
   Genes: purA

85. R350
   ASUC ⇌ FUM + AMP  (cytoplasm)
   Genes: purB

86. R362
   FUM + ASP → SUCC + ISUCC  (cytoplasm)
   Genes: nadB

87. R175
   ISUCC → OA + NH3  (cytoplasm)

88. R225
   OA + GLU ⇌ AKG + ASP  (cytoplasm)
   Genes: aspB or aspC

89. R61
   AKG → CO2 + SUCCSAL  (cytoplasm)
   Genes: Rv1248c or menD

90. R137
   NADP + SUCCSAL → NADPH + SUCC  (cytoplasm)
   Genes: gabD1 or gabD2

91. R890
   SUCC → H  (cytoplasm) Closed in the default model.

92. R904
   SUCC → CIT  (cytoplasm)

93. R905
   SUCC → FUM  (cytoplasm) Closed in the default model.

94. R62
   COA + AKG + FERI → CO2 + SUCCOA + FERO  (cytoplasm)
   Genes: Rv2454c and Rv2455c

95. R112
   6 FERO + H2SO3 ⇌ 6 FERI + H2S  (cytoplasm)
   Genes: sirA

96. R133
   NADP + 2 FERO ⇌ NADPH + 2 FERI  (cytoplasm)
   Genes: fprA or fprB

97. SM MOL (SM_MOL)
   0.146 MK + 0.188 NAD + 0.168 NADP + 0.012 LIPO + 0.163 COA + 0.001 FERO + 0.001 FERI + 0.159 FAD + 0.001 FE2 + 0.001 FE3 + 0.01 HEME_FE3 + 0.01 HEME_FE2 + 0.01 SPRMD + 0.01 MTR1P + 0.274 FMN + 0.012 ACP + 0.012 MBT_HOLO + 0.163 MAS → SMALLMOLECULES  (cytoplasm)

98. BIOMASS
   47 ATP + 0.01 DPP + 0.02 TAGbio + 0.214 Protein + 0.036 RNA + 0.022 DNA + 0.05 SMALLMOLECULES + 0.01 PE + 0.09 PIMS + 0.008 LAM + 0.234 MAPC + 0.17 P_L_GLX → 47 ADP + 47 PI + BIOMASS  (cytoplasm)

99. R251
   H2S + ASER → AC + CYS  (cytoplasm)
   Genes: cysK1 or cysM

100. R67
   ATP + COA + AC → PPi + ACCOA + AMP  (cytoplasm)
   Genes: acs

101. R203
   ACCOA + GLU ⇌ COA + NAGLU  (cytoplasm)
   Genes: argA

102. R204
   ATP + NAGLU → ADP + NAGLUP  (cytoplasm)
   Genes: argB

103. R205
   NADPH + NAGLUP → PI + NADP + NAGLUS  (cytoplasm)
   Genes: argC

104. R206
   GLU + NAGLUS → AKG + NAORN  (cytoplasm)
   Genes: argD

105. R140
   AKG + HYDROXYGLU → GLU + HYDROXYAKG  (cytoplasm)

106. R195
   AKG + PHE ⇌ GLU + PHPYR  (cytoplasm)
   Genes: aspB or aspC

107. R196
   ATP + GLU + NH3 → ADP + PI + GLN  (cytoplasm)
   Genes: glnA1 or glnA3 or glnA4

108. R197
   NADH + AKG + GLN ⇌ NAD + 2 GLU  (cytoplasm)
   Genes: gltB and gltD

109. R198
   NADPH + AKG + NH3 ⇌ NADP + GLU  (cytoplasm)
   Genes: gdh

110. R199
   ATP + GLU → ADP + GLUP  (cytoplasm)
   Genes: proB

111. R200
   NADPH + GLUP → PI + NADP + GLUGSAL  (cytoplasm)
   Genes: proA

112. R201
   GLUGSAL ⇌ P5C  (cytoplasm)

113. R139
   NAD + P5C → NADH + HYDROXYGLU  (cytoplasm)
   Genes: rocA

114. R142
   NAD + P5C → NADH + GLU  (cytoplasm)
   Genes: rocA

115. R207
   GLU + NAORN ⇌ ORN + NAGLU  (cytoplasm)
   Genes: argJ

116. R144
   AKG + ORN → GLU + GLUGSAL  (cytoplasm)
   Genes: Rv2321c or Rv2322c

117. R214
   GLU + OMVAL ⇌ AKG + VAL  (cytoplasm)
   Genes: ilvE

118. R219
   GLU + OXOMETHYLPENTANOATE ⇌ AKG + ILE  (cytoplasm)
   Genes: ilvE

119. R224
   GLU + MOP ⇌ AKG + LEU  (cytoplasm)
   Genes: ilvE

120. R235
   GLU + SAOPIM ⇌ AKG + SDAPIM  (cytoplasm)
   Genes: argD or dapC

121. R248
   GLU + PHP ⇌ AKG + 3PSER  (cytoplasm)
   Genes: serC

122. R249
   3PSER → PI + SER  (cytoplasm)
   Genes: serB2

123. R185
   THF + SER ⇌ METTHF + GLY  (cytoplasm)
   Genes: glyA1 or glyA2

124. R186
   GLY + LIPOYLPROTEIN → CO2 + SAP  (cytoplasm)
   Genes: gcvB

125. R184
   SAP + THF → METTHF + NH3 + DHLIPOYLPROTEIN  (cytoplasm)
   Genes: gcvT

126. R187
   NAD + DHLIPOYLPROTEIN ⇌ NADH + LIPOYLPROTEIN  (cytoplasm)
   Genes: lpdC

127. R106
   NADP + METTHF ⇌ NADPH + METHF  (cytoplasm)
   Genes: folD

128. R107
   METHF ⇌ FTHF  (cytoplasm)
   Genes: folD

129. R315
   FTHF + GAR → THF + FGAR  (cytoplasm)
   Genes: purN

130. R316
   ATP + GLN + FGAR → ADP + PI + GLU + FGAM  (cytoplasm)
   Genes: purL

131. R317
   ATP + FGAM → ADP + PI + AIR  (cytoplasm)
   Genes: purM

132. R318
   ATP + AIR + HCO3 → ADP + PI + CAIR  (cytoplasm)
   Genes: purK

133. R319
   ATP + ASP + CAIR → ADP + PI + SAICAR  (cytoplasm)
   Genes: purC

134. R467
   AIR → AHMMP  (cytoplasm)
   Genes: thiC

135. R468
   ATP + AHMMP → ADP + AMPMP  (cytoplasm)
   Genes: thiD

136. R469
   ATP + AMPMP → ADP + MAHMPPP  (cytoplasm)
   Genes: thiD

137. R472
   MAHMPPP + MPET → PPi + THIP  (cytoplasm)
   Genes: thiE

138. R473
   THIP → PI + THI  (cytoplasm)

139. R93
   R5P + 0.001 THI + X5P → G3P + S7P  (cytoplasm)
   Genes: tkt

140. R94
   G3P + 0.001 THI + S7P → R5P + X5P  (cytoplasm)
   Genes: tkt

141. R91
   RL5P ⇌ R5P  (cytoplasm)
   Genes: rpiB

142. R92
   R1P ⇌ R5P  (cytoplasm)
   Genes: pgmA

143. R287
   ATP + R5P ⇌ AMP + PRPP  (cytoplasm)
   Genes: prsA

144. R261
   ATP + PRPP → PPi + PRBATP  (cytoplasm)
   Genes: hisG

145. R262
   PRBATP → PPi + PRBAMP  (cytoplasm)
   Genes: hisE

146. R263
   PRBAMP → PRFP  (cytoplasm)
   Genes: hisI

147. R264
   PRFP → PRLP  (cytoplasm)
   Genes: hisA

148. R265
   GLN + PRLP → GLU + AICAR + DIMGP  (cytoplasm)
   Genes: hisH

149. R266
   DIMGP → IMACP  (cytoplasm)
   Genes: hisB

150. R267
   GLU + IMACP ⇌ AKG + HISOLP  (cytoplasm)
   Genes: hisC2 or hisC1

151. R284
   GLU + PHPYR ⇌ AKG + PHE  (cytoplasm)
   Genes: aspB or aspC

152. R286
   GLU + 4HPP ⇌ AKG + TYR  (cytoplasm)
   Genes: aspB or aspC

153. R413
   AKG + ICHOR → CO2 + PYR + SHCHC  (cytoplasm)
   Genes: menD

154. R70
   NAD + LAC ⇌ NADH + PYR  (cytoplasm)
   Genes: serA2

155. R71
   NAD + LLAC ⇌ NADH + PYR  (cytoplasm)
   Genes: lldD2 or Rv0694

156. R72
   NAD + MAL ⇌ NADH + CO2 + PYR  (cytoplasm)
   Genes: mez

157. R141
   HYDROXYAKG ⇌ PYR + GLX  (cytoplasm)
   Genes: htrA

158. R211
   2 PYR + 0.001 THI → CO2 + ACLAC  (cytoplasm)
   Genes: ilvN and ilvB1

159. R212
   NADPH + ACLAC → NADP + DHMVA  (cytoplasm)
   Genes: ilvC

160. R213
   DHMVA → OMVAL  (cytoplasm)
   Genes: ilvD

161. R168
   LIPO + OMVAL → CO2 + IBUTLIPO  (cytoplasm)
   Genes: bkdA and bkdB

162. R169
   COA + IBUTLIPO ⇌ DLIPO + IBUTCOA  (cytoplasm)
   Genes: bkdC

163. R161
   COA + 3MBUTLIPO ⇌ DLIPO + 3MBUTCOA  (cytoplasm)
   Genes: bkdC

164. R162
   MK + 3MBUTCOA → MKH2 + 3MBECOA  (cytoplasm)
   Genes: fadE23

165. R163
   BIOTIN_CO2 + 3MBECOA → 0.999 BIOT + MGLUTCOA  (cytoplasm)
   Genes: accD3 or accD1 or accD2 or accD3 or accD4 or accD5 or accD6

166. R164
   MGLUTCOA → HMGLUTCOA  (cytoplasm)

167. R165
   HMGLUTCOA → ACCOA + ACTAC  (cytoplasm)

168. R220
   ACCOA + OMVAL → COA + IPPMAL  (cytoplasm)
   Genes: leuA

169. R221
   IPPMAL ⇌ CBHCAP  (cytoplasm)
   Genes: leuC and leuD

170. R222
   NAD + CBHCAP → NADH + OICAP  (cytoplasm)
   Genes: leuB

171. R223
   OICAP → CO2 + MOP  (cytoplasm)

172. R160
   LIPO + MOP → CO2 + 3MBUTLIPO  (cytoplasm)
   Genes: bkdB and bkdA

173. R250
   ACCOA + SER ⇌ COA + ASER  (cytoplasm)
   Genes: cysE

174. R252
   ACCOA + HSER ⇌ COA + OAHSER  (cytoplasm)
   Genes: metA

175. R253
   CYS + OAHSER → AC + LLCT  (cytoplasm)
   Genes: metB

176. R75
   ATP + AC → ADP + ACETYLP  (cytoplasm)
   Genes: ackA

177. R77
   ACETYLP → PI + AC  (cytoplasm)
   Genes: acyP

178. R241
   LLCT → PYR + NH3 + HCYS  (cytoplasm)
   Genes: metC

179. R242
   SAM + HCYS → MET + SAH  (cytoplasm)
   Genes: mmuM

180. R244
   THF + MET + 0.002 COB[I] → MTHF + HCYS + 0.001 COB_II  (cytoplasm)
   Genes: metH

181. R298
   RTHIO + COB_II + CDP → OTHIO + COB_III + dCDP  (cytoplasm)
   Genes: nrdZ

182. R158
   RMMALONYLCOA + 0.001 COB_III → SUCCOA  (cytoplasm)
   Genes: mutA and mutB

183. R159
   SUCCOA + 0.001 COB_III → RMMALONYLCOA  (cytoplasm)
   Genes: mutA and mutB

184. R157
   SMMALONYLCOA ⇌ RMMALONYLCOA  (cytoplasm)
   Genes: far orA

185. R234
   SUCCOA + TETRAHYDRODIPICOLINATE → COA + SAOPIM  (cytoplasm)
   Genes: dapD

186. R239
   SUCCOA + HSER ⇌ COA + OSLHSER  (cytoplasm)

187. R240
   CYS + OSLHSER → SUCC + LLCT  (cytoplasm)
   Genes: metB

188. R258
   LLCT → NH3 + OBUT + CYS  (cytoplasm)
   Genes: metB

189. R181
   NH3 + OBUT + CYS → LLCT  (cytoplasm)
   Genes: metB

190. R189
   CYS → PYR + H2S + NH3  (cytoplasm)
   Genes: csd

191. R254
   H2S + OAHSER → AC + HCYS  (cytoplasm)
   Genes: metB

192. R243
   MTHF + HCYS + 0.002 COB[I] → THF + MET + 0.001 COB_II  (cytoplasm)
   Genes: metH

193. R353
   ADP + RTHIO + COB_II → OTHIO + COB_III + dADP  (cytoplasm)
   Genes: nrdZ

194. R459
   NADH + COB_III ⇌ NAD + COB_II  (cytoplasm)

195. R458
   NADH + COB_II ⇌ NAD + COB[I]  (cytoplasm)

196. R328
   GMP + dATP ⇌ GDP + dADP  (cytoplasm)
   Genes: gmk

197. R354
   ATP + dADP ⇌ ADP + dATP  (cytoplasm)
   Genes: ndkA

198. DNA
   4.44 ATP + 1.061 dCTP + 0.557 DTTP + 0.557 dATP + 1.061 dGTP → 4.44 ADP + 4.44 PI + 3.24 PPi + DNA  (cytoplasm)

199. R310
   NADPH + OTHIO → NAD + RTHIO  (cytoplasm)
   Genes: trxB2

200. R111
   APS + RTHIO → AMP + OTHIO + H2SO3  (cytoplasm)
   Genes: cysH

201. R297
   O2 + RTHIO + CDP → OTHIO + dCDP  (cytoplasm)
   Genes: nrdE and nrdF2

202. R299
   ATP + dCDP → ADP + dCTP  (cytoplasm)
   Genes: ndkA

203. R300
   dCTP → NH3 + dUTP  (cytoplasm)
   Genes: dcd

204. R301
   dUTP → PPi + dUMP  (cytoplasm)
   Genes: dut

205. R302
   METTHF + FADH2 + dUMP ⇌ FAD + THF + DTMP  (cytoplasm)
   Genes: thyX

206. R303
   METTHF + dUMP ⇌ DTMP + DHF  (cytoplasm)
   Genes: thyA

207. R408
   NADPH + DHF → NADP + THF  (cytoplasm)
   Genes: dfrA

208. R245
   MTHF + HCYS ⇌ THF + MET  (cytoplasm)
   Genes: metE

209. R259
   ATP + MET → PI + PPi + SAM  (cytoplasm)
   Genes: metK

210. PROT
   40.74 ATP + 0.429 GLU + 0.56 PRO + 0.696 ARG + 0.389 ILE + 0.537 ASP + 0.213 ASN + 0.556 THR + 0.094 CYS + 0.192 LYS + 0.541 SER + 0.958 GLY + 0.187 TYR + 0.26 PHE + 0.283 GLN + 0.832 VAL + 0.899 LEU + 0.173 MET + 1.324 ALA + 0.208 HIS + 0.132 TRP → Protein  (cytoplasm)

211. R409
   ATP + GLU + THF → ADP + PI + THFG  (cytoplasm)
   Genes: folC

212. R410
   THFG → GLU + THF  (cytoplasm)

213. R407
   ATP + GLU + DHPT → ADP + PI + DHF  (cytoplasm)
   Genes: folC

214. R428
   ATP + GLU → PPi + AMP + TRNA_GLU  (cytoplasm)
   Genes: gltS

215. R429
   NADPH + TRNA_GLU → NADP + GLU1SEMIALD  (cytoplasm)
   Genes: hemA

216. R430
   GLU1SEMIALD → 5_AMINO_LEVULINATE  (cytoplasm)
   Genes: hemL

217. R431
   2 5_AMINO_LEVULINATE → PORPHOBILILOGIN  (cytoplasm)
   Genes: hemB

218. R432
   4 PORPHOBILILOGIN → 4 NH3 + Hydroxymethylbilane  (cytoplasm)
   Genes: hemC

219. R433
   Hydroxymethylbilane → UROPORPHYRINOGEN_III  (cytoplasm)
   Genes: hemD

220. R434
   UROPORPHYRINOGEN_III → 4 CO2 + CoproporphyrinogenIII  (cytoplasm)
   Genes: hemE

221. R435
   2 O2 + CoproporphyrinogenIII → 2 CO2 + 2 H2O2 + ProtoporphyrinogenIX  (cytoplasm)

222. R437
   1.5 O2 + ProtoporphyrinogenIX → Protoporphyrin  (cytoplasm)
   Genes: hemY or hemK

223. R438
   FE2 + Protoporphyrin → PROTOHEME_FE2  (cytoplasm)
   Genes: hemZ

224. R439
   PROTOHEME_FE2 + FPP → PPi + HEME_FE2  (cytoplasm)

225. R125
   MKH2 + 2 HEME_FE3 ⇌ MK + 2 HEME_FE2  (cytoplasm)
   Genes: qcrC and qcrA and qcrB and qcrB and Rv1451 and Rv1456c and fixA and fixB and ctaC and ctaD and ctaE and ctaD and cydA and cydB or cydA and cydB

226. R126
   0.5 O2 + 2 HEME_FE2 → 6 H + 2 HEME_FE3  (cytoplasm)
   Genes: qcrC and qcrA and qcrB and qcrB and Rv1451 and Rv1456c and fixA and fixB and ctaC and ctaD and ctaE and ctaD and cydA and cydB

227. R127
   0.5 O2 + 2 HEME_FE2 → 2 H + 2 HEME_FE3  (cytoplasm)
   Genes: cydA and cydB

228. R119
   MK + NADH → 4 H + MKH2 + NAD  (cytoplasm)
   Genes: nuoA and nuoB and nuoC and nuoD and nuoE and nuoF and nuoG and nuoH and nuoI and nuoJ and nuoK and nuoL and nuoM and nuoN

229. R120
   MK + NADH → MKH2 + NAD  (cytoplasm)
   Genes: ndh or ndhA

230. R121
   MK + NADPH → MKH2 + NADP  (cytoplasm)
   Genes: lpdC

231. R170
   MK + IBUTCOA → MKH2 + MACRCOA  (cytoplasm)
   Genes: fadE23

232. R171
   MACRCOA → HIBUTCOA  (cytoplasm)
   Genes: echA8 or echA6 or echA14 or echA12

233. R172
   HIBUTCOA → COA + HIBUT  (cytoplasm)

234. R173
   NAD + HIBUT → NADH + METHYMALONATE  (cytoplasm)
   Genes: Rv1144 or mmsB

235. R174
   NAD + COA + METHYMALONATE → NADH + CO2 + PROPIONYLCOA  (cytoplasm)
   Genes: mmsA

236. R533
   PROPIONYLCOA + ACP → COA + PROPIONYLACP  (cytoplasm)
   Genes: fabD or fabD2 and acpM

237. R534
   12 NADPH + 6 MALACP + PROPIONYLACP → 12 NADP + 6 CO2 + 6 ACP + PENTADECANOYL_ACP  (cytoplasm)
   Genes: fas

238. R496
   ACCOA + ACP ⇌ COA + ACACP  (cytoplasm)
   Genes: fabD or fabD2 and acpM

239. R497
   4 NADPH + ACACP + 2 MALACP → 4 NADP + 2 CO2 + 2 ACP + HEXANOYL_ACP  (cytoplasm)
   Genes: fas

240. R509
   COA + HEXANOYL_ACP ⇌ ACP + HEXANOYL_COA  (cytoplasm)
   Genes: fabD or fabD2 and acpM

241. R510
   COA + TETRADECANOYL_ACP ⇌ ACP + TETRADECANOYL_COA  (cytoplasm)
   Genes: fabD or fabD2 and acpM

242. R511
   COA + HEXADECANOYL_ACP ⇌ ACP + HEXADECANOYL_COA  (cytoplasm)
   Genes: fabD or fabD2 and acpM

243. R512
   COA + 9_HEXADECENOYL_ACP ⇌ ACP + 9_HEXADECENOYL_COA  (cytoplasm)
   Genes: fabD or fabD2 and acpM

244. R566
   NAD + COA + FAD + 9_HEXADECENOYL_COA → NADH + ACCOA + FADH2 + CIS_DELTA_5_TETRADECANOYL_COA  (cytoplasm)
   Genes: fadE1 or fadE2 or Rv0215c or fadE4 or fadE5 or fadE6 or fadE7 or fadE9 or fadE10 or fadE12 or fadE13 or mbtN or fadE15 or fadE16 or fadE18 or fadE17 or fadE20 or fadE21 or fadE22 or fadE24 or fadE23 or fadE25 or fadE26 or fadE27 or fadE29 or fadE28 or fadE30 or fadE31 or fadE32 or fadE33 or fadE34 or fadE36 or fadE35 or fadE8 or fadE19 and echA1 or echA2 or echA3 or echA4 or echA5 or echA7 or echA8 or echA9 or echA11 or echA10 or echA12 or echA13 or echA14 or echA15 or echA16 or echA17 or echA19 or echA20 or echA21 or echA6 and fadB2 or fadB3 or fadB5 or fadB4 and fadA2 or fadA3 or fadA5 or fadA6 or fadA4 or Rv0859

245. R419
   4 ACCOA → 3 COA + PIMELOYL_COA  (cytoplasm)

246. R420
   ALA + PIMELOYL_COA → CO2 + COA + 8_AMINO7_OXONONANOATE  (cytoplasm)
   Genes: bioF1 and bioF2

247. R421
   SAM + 8_AMINO7_OXONONANOATE → 7_8_DIAMINONONANOATE + SAM_2_OXOBUTANOATE  (cytoplasm)
   Genes: bioA

248. R423
   ATP + CO2 + 7_8_DIAMINONONANOATE → ADP + Dethiobiotin  (cytoplasm)
   Genes: bioD

249. R424
   H2S + SAM + Dethiobiotin → BIOT + DA  (cytoplasm)
   Genes: bioB

250. R338
   PI + DA ⇌ AD + DR1P  (cytoplasm)
   Genes: deoD

251. R333
   PRPP + AD → PPi + AMP  (cytoplasm)
   Genes: apt

252. R340
   R1P + AD ⇌ PI + ADN  (cytoplasm)
   Genes: deoD

253. R344
   ADN → NH3 + INS  (cytoplasm)
   Genes: add

254. R339
   R1P + HYXN ⇌ PI + INS  (cytoplasm)
   Genes: deoD

255. R351b
   ATP + ADN ⇌ ADP + AMP  (cytoplasm)
   Genes: adoK

256. R337
   PI + DIN ⇌ HYXN + DR1P  (cytoplasm)
   Genes: deoD

257. R338b
   DR1P ⇌ R5P  (cytoplasm)
   Genes: pgmA

258. R335
   PRPP + HYXN → PPi + IMP  (cytoplasm)
   Genes: hpt

259. R355
   NAD + IMP → NADH + XMP  (cytoplasm)
   Genes: guaB2 and guaB3 and guaB1

260. R356
   ATP + GLN + XMP → PPi + AMP + GLU + GMP  (cytoplasm)
   Genes: guaA

261. R479
   5 ATP + 5 GLU + F420[0] → F420  (cytoplasm)
   Genes: fbiA and Rv3263

262. R87
   NADP + G6P + 0.001 F420 → NADPH + D6PGL  (cytoplasm)
   Genes: zwf2 or zwf1

263. R88
   D6PGL → D6PGC  (cytoplasm)
   Genes: devB

264. R89
   NADP + D6PGC → NADPH + CO2 + RL5P  (cytoplasm)
   Genes: gnd2 or gnd1

265. R90
   RL5P ⇌ X5P  (cytoplasm)
   Genes: pta

266. R385
   RL5P → FOR + DB4P  (cytoplasm)
   Genes: ribA1

267. R386
   A6RP + DB4P → PI + D8RL  (cytoplasm)
   Genes: ribH

268. R387
   2 D8RL → A6RP + RIBFLAV  (cytoplasm)
   Genes: ribC

269. R477
   4HPP + A6RP → NH3 + FO  (cytoplasm)
   Genes: fbiC

270. R478
   LPPG + FO → GMP + F420[0]  (cytoplasm)
   Genes: fbiA and fbiB

271. R357
   ATP + GMP ⇌ ADP + GDP  (cytoplasm)
   Genes: gmk

272. R388
   ATP + RIBFLAV → ADP + FMN  (cytoplasm)
   Genes: ribF

273. R388b
   H + FMN → FMNH2  (cytoplasm)

274. R388c
   H + NADH + O2 + FMNH2 → NAD + E4P + DMB  (cytoplasm)

275. R388d
   NACN + DMB → ARP  (cytoplasm)

276. R457b
   ARP + ADENOSYLCOBINAMIDE_GDP → GMP + ADOCBL  (cytoplasm)

277. R457c
   ADOCBL → 2 H + PI + COB[I]  (cytoplasm)

278. R389
   ATP + FMN → PPi + FAD  (cytoplasm)
   Genes: ribF

279. R32
   NAD + FOR → NADH + CO2  (cytoplasm)
   Genes: fdhF

280. R712
   F6P + GLN ⇌ GLU + GA6P  (cytoplasm)
   Genes: glmS

281. R714
   GA6P ⇌ F6P + NH3  (cytoplasm)

282. R715
   GA1P ⇌ GA6P  (cytoplasm)
   Genes: pgmA

283. R713
   GLU → DGLU  (cytoplasm)
   Genes: murI

284. R724
   ATP + DGLU + UDP_91_NAM_58_NGM_93_ALA → ADP + PI + UDP_91_NAM_58_NGM_93_ALAGLU  (cytoplasm)
   Genes: murD

285. R725
   ATP + MDAPIM + UDP_91_NAM_58_NGM_93_ALAGLU → ADP + PI + UDP_91_NAM_58_NGM_93_AGMDAPIM  (cytoplasm)
   Genes: murE

286. R726
   ATP + ALAALA + UDP_91_NAM_58_NGM_93_AGMDAPIM → ADP + PI + UDP_91_NAM_58_NGM_93_AGMDAPIMAA  (cytoplasm)
   Genes: murF

287. R727
   DPP + UDP_91_NAM_58_NGM_93_AGMDAPIMAA ⇌ UMP + LIPID1  (cytoplasm)
   Genes: murX

288. R728
   UDPNAG + LIPID1 → UDP + LIPID2  (cytoplasm)
   Genes: murG

289. R729
   ATP + NH3 + LIPID2 → ADP + PI + LIPID2_AMIDATED  (cytoplasm)

290. R730
   LIPID2_AMIDATED → DPP + PEPTIDOGLYCAN  (cytoplasm)

291. R14
   GDPMAN + DPP → GDP + PPM  (cytoplasm)
   Genes: ppm1

292. R610
   PPM + AC3PIM3 → DPP + AC3PIM4  (cytoplasm)

293. R611
   PPM + AC3PIM4 → DPP + AC3PIM5  (cytoplasm)

294. R612
   HEXADECANOYL_ACP + AC3PIM5 ⇌ ACP + AC4PIM5  (cytoplasm)
   Genes: Rv2611c

295. R613
   PPM + AC4PIM5 → DPP + AC4PIM6  (cytoplasm)
   Genes: Rv1500

296. R614
   PPM + AC4PIM6 → DPP + AC4PIM7  (cytoplasm)

297. PIMS
   0.082 AC2PIM1 + 0.082 AC2PIM2 + 0.082 AC3PIM5 + 0.082 AC4PIM6 + 0.082 AC4PIM7 → PIMS  (cytoplasm)

298. R695
   DPP + PRPP → PPi + DPPPR  (cytoplasm)
   Genes: ubiA

299. R696
   DPPPR → PI + DPPR  (cytoplasm)

300. R697
   DPPR → ARAFDPP  (cytoplasm)
   Genes: dprE1 and dprE2

301. R705
   ARAFDPP + GALACTANDPP ⇌ DPP + ARA_91_1_93_GALACTANDPP  (cytoplasm)
   Genes: aftA

302. R706
   70 ARAFDPP + ARA_91_1_93_GALACTANDPP ⇌ 70 DPP + ARABINOGALACTANDPP  (cytoplasm)
   Genes: embA and embB

303. R731
   ARABINOGALACTANDPP + 30 PEPTIDOGLYCAN → DPP + ARABINOGALACTAN_PEPTIDOGLYCAN  (cytoplasm)

304. MAPC
   0.008 ARABINOGALACTAN_PEPTIDOGLYCAN + 0.238 TREHALOSEMONOMYCOLATE → 0.238 TRE + MAPC  (cytoplasm)
   Genes: fbpA and fbpB and fbpC

305. R30
   MLT ⇌ TRE  (cytoplasm)

306. R668
   TRE + PAPS → PAP + TRE[S]  (cytoplasm)
   Genes: Rv3529c or Rv1373 or Rv2267c

307. R113
   PAP → PI + AMP  (cytoplasm)

308. R669
   0.333 HEXADECANOYL_COA + 0.333 OCTADECANOYL_COA + 0.333 EICOSANOYL_COA + TRE[S] → ACYL_TRE_S_COA  (cytoplasm)

309. R670
   HYDROXYPHTHIOCERANOYL_COA + ACYL_TRE_S_COA → 2 COA + SL1278_CYTO  (cytoplasm)

310. R671
   SL1278_CYTO → SL1278_WALL  (cytoplasm)
   Genes: mmpL8

311. SL 1 (SL_1)
   0.325 PTHIOCERANOYL_COA + 0.325 HYDROXYPHTHIOCERANOYL_COA + 0.325 SL1278_WALL → 0.65 COA + SL[1]  (cytoplasm)

312. R700
   DPP + UDPNAG → UMP + NAGDPP  (cytoplasm)

313. R701
   DTDPRHAM + NAGDPP → DTDP + RHAMNAGDPP  (cytoplasm)
   Genes: wbbL1 or wbbL2

314. R304
   ATP + DTMP ⇌ ADP + DTDP  (cytoplasm)
   Genes: tmk

315. R305
   ATP + DTDP ⇌ ADP + DTTP  (cytoplasm)
   Genes: ndkA

316. R707
   G1P + DTTP → PPi + DTDPGLC  (cytoplasm)
   Genes: rmlA

317. R708
   DTDPGLC ⇌ DTDP4DH6DGLC  (cytoplasm)
   Genes: rmlB

318. R709
   DTDP4DH6DGLC → DTDP4DH6DMAN  (cytoplasm)
   Genes: rmlC

319. R710
   NADPH + DTDP4DH6DMAN → NADP + DTDPRHAM  (cytoplasm)
   Genes: rmlD

320. R661
   PHDIM + DTDPRHAM → DTDP + PHDIMRHAM1  (cytoplasm)
   Genes: Rv2962c

321. R667
   GDPFUC + 3 SAM + DTDP + PHBAD1 → SAH + PHBAD2  (cytoplasm)
   Genes: Rv2957

322. R662
   DTDPRHAM + PHDIMRHAM1 → DTDP + PHDIMRHAM2  (cytoplasm)
   Genes: Rv2958c

323. R663
   SAM + PHDIMRHAM2 → SAH + MYCOSIDE[B]  (cytoplasm)
   Genes: Rv2959c

324. R664
   HBA + DTDPRHAM → DTDP + HBARHAM1  (cytoplasm)
   Genes: Rv2962c

325. R665
   HBA + DTDPRHAM → DTDP + HBARHAM2  (cytoplasm)
   Genes: Rv2958c

326. R666
   SAM + HBARHAM2 → SAH + PHBAD1  (cytoplasm)
   Genes: Rv2959c

327. R702
   RHAMNAGDPP + 30 UDPGALF ⇌ 30 UDP + GALACTANDPP  (cytoplasm)
   Genes: glfT2

328. R293
   ATP + UMP ⇌ ADP + UDP  (cytoplasm)
   Genes: cmk

329. R311
   PPi + UMP → PRPP + URA  (cytoplasm)
   Genes: upp

330. R291
   PRPP + OROA → PPi + OMP  (cytoplasm)
   Genes: pyrE

331. R292
   OMP → CO2 + UMP  (cytoplasm)
   Genes: pyrF

332. R312
   PRPP + URA → PPi + UMP  (cytoplasm)
   Genes: upp

333. R313
   GLN + PRPP → PPi + GLU + PRAM  (cytoplasm)
   Genes: purF

334. P L GLX (P_L_GLX)
   3.4 GLU + 3.4 GLN → P_L_GLX  (cytoplasm)
   Genes: glnA1

335. R314
   ATP + GLY + PRAM → ADP + PI + GAR  (cytoplasm)
   Genes: purD

336. R334
   PRPP + GN → PPi + GMP  (cytoplasm)
   Genes: hpt

337. R336
   PRPP + XAN → PPi + XMP  (cytoplasm)

338. R367
   PRPP + NAC → PPi + NACN  (cytoplasm)
   Genes: pncB2

339. LAM
   4.5 ARAFDPP + 0.064 LM → 4.5 DPP + LAM  (cytoplasm)
   Genes: embC

340. R513
   COA + OCTADECANOYL_ACP ⇌ ACP + OCTADECANOYL_COA  (cytoplasm)
   Genes: fabD or fabD2 and acpM

341. R514
   COA + 9_OCTADECENOYL_ACP ⇌ ACP + 9_OCTADECENOYL_COA  (cytoplasm)
   Genes: fabD or fabD2 and acpM

342. R565
   NAD + COA + FAD + 9_OCTADECENOYL_COA → NADH + ACCOA + FADH2 + 9_HEXADECENOYL_COA  (cytoplasm)
   Genes: fadE1 or fadE2 or Rv0215c or fadE4 or fadE5 or fadE6 or fadE7 or fadE9 or fadE10 or fadE12 or fadE13 or mbtN or fadE15 or fadE16 or fadE18 or fadE17 or fadE20 or fadE21 or fadE22 or fadE24 or fadE23 or fadE25 or fadE26 or fadE27 or fadE29 or fadE28 or fadE30 or fadE31 or fadE32 or fadE33 or fadE34 or fadE36 or fadE35 or fadE8 or fadE19 and echA1 or echA2 or echA3 or echA4 or echA5 or echA7 or echA8 or echA9 or echA11 or echA10 or echA12 or echA13 or echA14 or echA15 or echA16 or echA17 or echA19 or echA20 or echA21 or echA6 and fadB2 or fadB3 or fadB5 or fadB4 and fadA2 or fadA3 or fadA5 or fadA6 or fadA4 or Rv0859

343. R583
   GL3P + 0.1 HEXACOSANOYL_COA + 0.2 HEXADECANOYL_COA + 0.1 9_HEXADECENOYL_COA + 0.1 OCTADECANOYL_COA + 0.1 9_OCTADECENOYL_COA + 0.1 EICOSANOYL_COA + 0.1 TETRACOSANOYL_COA + 0.1 NONADECANOYL_COA + 0.1 PENTADECANOYL_COA → COA + AGL3P  (cytoplasm)
   Genes: plsB2 or plsB1

344. R587
   0.1 HEXACOSANOYL_COA + 0.2 HEXADECANOYL_COA + 0.1 9_HEXADECENOYL_COA + 0.1 OCTADECANOYL_COA + 0.1 9_OCTADECENOYL_COA + 0.1 EICOSANOYL_COA + 0.1 TETRACOSANOYL_COA + 0.1 NONADECANOYL_COA + 0.1 PENTADECANOYL_COA + AGL3P → COA + PA  (cytoplasm)
   Genes: plsC or Rv2182c

345. R571
   PA → PI + DAG  (cytoplasm)

346. R573
   DAG → 0.2 HEXADECANOATE + 0.1 OCTADECANOATE + 0.1 9_OCTADECENOATE + 0.1 EICOSANOATE + 0.1 tetracosanoate + 0.1 HEXACOSANOATE + 0.1 PENTADECANOATE + 0.1 NONADECANOATE + MAG  (cytoplasm)

347. R544
   ATP + COA + 9_OCTADECENOATE → PPi + AMP + 9_OCTADECENOYL_COA  (cytoplasm)
   Genes: fadD34 or fadD10 or fadD7 or fadD5 or fadD4 or fadD2 or Rv0275c or fadD30 or fadD8 or Rv0852 or fadD14 or fadD21 or fadD36 or fadD6 or mbtM or fadD12 or fadD25 or fadD24 or fadD1 or fadD31 or fadD15 or fadD35 or fadD9 or fadD26 or fadD28 or fadD22 or fadD29 or fadD13 or fadD17 or fadD18 or fadD19 or fadD3 or fadD32 or fadD23

348. R545
   ATP + COA + EICOSANOATE → PPi + AMP + EICOSANOYL_COA  (cytoplasm)
   Genes: fadD34 or fadD10 or fadD7 or fadD5 or fadD4 or fadD2 or Rv0275c or fadD30 or fadD8 or Rv0852 or fadD14 or fadD21 or fadD36 or fadD6 or mbtM or fadD12 or fadD25 or fadD24 or fadD1 or fadD31 or fadD15 or fadD35 or fadD9 or fadD26 or fadD28 or fadD22 or fadD29 or fadD13 or fadD17 or fadD18 or fadD19 or fadD3 or fadD32 or fadD23

349. R515
   COA + EICOSANOYL_ACP ⇌ ACP + EICOSANOYL_COA  (cytoplasm)
   Genes: fabD or fabD2 and acpM

350. R516
   COA + DOCOSANOYL_ACP ⇌ ACP + DOCOSANOYL_COA  (cytoplasm)
   Genes: fabD or fabD2 and acpM

351. R517
   COA + TETRACOSANOYL_ACP ⇌ ACP + TETRACOSANOYL_COA  (cytoplasm)
   Genes: fabD or fabD2 and acpM

352. R518
   COA + HEXACOSANOYL_ACP ⇌ ACP + HEXACOSANOYL_COA  (cytoplasm)
   Genes: fabD or fabD2 and acpM

353. R519
   COA + OCTACOSANOYL_ACP ⇌ ACP + OCTACOSANOYL_COA  (cytoplasm)
   Genes: fabD or fabD2 and acpM

354. R520
   COA + NONADECANOYL_ACP ⇌ ACP + NONADECANOYL_COA  (cytoplasm)
   Genes: fabD or fabD2 and acpM

355. R521
   COA + HEPTADECANOYL_ACP ⇌ ACP + HEPTADECANOYL_COA  (cytoplasm)
   Genes: fabD or fabD2 and acpM